Pathway: Penicillin and cephalosporin biosynthesis - Polaribacter sp. ALD11
KEGG pathway poa00311
Organism: Polaribacter sp. ALD11 (Prokaryotes > Bacteria > Bacteroidota > Polaribacter)
The steps and any description are KEGG's general ones. This genome's genes are matched to them by orthology.
Only part of this genome's gene assignments is listed here.
Class: Metabolism > Biosynthesis of other secondary metabolites

Penicillins (Penams) and cephalosporins (cephems) are beta-lactam antibiotics containing 6-aminopenicillanate (6-APA) and 7-aminocephalosporanate (7-ACA) nuclei, respectively. 6-APA and 7-ACA are key intermediates for a variety of semisynthetic penicillin and cephalosporin derivatives. Penicillins are produced only by fungi, while cephalosporins (including cephamycins) are produced by fungi and bacteria. Both antibiotics are synthesized from L-2-aminoadipate, L-cysteine and L-valine through a common pathway. It starts with the condensation of these three amino acids by the non-ribosomal peptide synthetase to form the tripeptide delta-(L-2-aminoadipyl)-L-cysteinyl-D-valine (ACV). The linear ACV tripeptide is then converted to bicyclic isopenicillin N by isopenicillin N synthase, in which the beta-lactam ring is formed. Isopenicillin N is the branch point of penicillin and cephalosporin pathways.

Reactions:
* Penicillin => 6-Aminopenicillanate. Penicillin + H2O <=> Carboxylate + 6-Aminopenicillanate (R02170, EC 3.5.1.11). Catalysed by penicillin G amidase: CW731_14290.
* Penicillin => Penicilloic acid. Penicillin + H2O <=> Penicilloic acid (R06363, EC 3.5.2.6). Catalysed by beta-lactamase class A: CW731_15330.
